One subsystem of AGORA2 Salmonella enterica subsp enterica serovar Paratyphi B str SPB7, a genome-scale metabolic model of Salmonella enterica subsp enterica serovar Paratyphi B str SPB7, version 2.01: 13 reactions and 24 genes.

reaction | equation | compartment | EC | gene rule | PMID
Alanyl Aminopeptidase (Cys-Gly) | L-cysteinylglycine + Water → L-cysteine + Glycine | cytosol | 3.4.11.1, 3.4.11.2, 3.4.11.23, 3.4.13.-, 3.4.13.18 | (SPAB_RS01115 or WP_001018214.1) or SPAB_RS22995 or SPAB_RS10180 or SPAB_RS13440 or SPAB_RS10785 or (SPAB_RS01635 or WP_000133541.1) or (SPAB_RS10785 or SPAB_RS23170) | -
Gamma-Glutamylcysteine Synthetase | ATP + L-cysteine + L-glutamate → ADP + gamma-L-Glutamyl-L-cysteine + proton + hydrogenphosphate | cytosol | 6.3.2.2 | WP_001196905.1 or WP_000611821.1 or SPAB_RS14270 | -
Glutathione Synthetase | ATP + gamma-L-Glutamyl-L-cysteine + Glycine → ADP + Reduced glutathione + proton + hydrogenphosphate | cytosol | 6.3.2.3 | SPAB_RS15685 or WP_000593248.1 | -
Glutathione: 15-HPETE oxidoreductase | 15(S)-HPETE(1-) + 2 Reduced glutathione ⇌ Oxidized glutathione + Water + (15S)-15-Hydroxy-5,8,11-cis-13-trans-eicosatetraenoate | cytosol | - | SPAB_RS08140 or WP_001181565.1 | -
glutathione disulfide reductase | 2 Reduced glutathione + Nicotinamide adenine dinucleotide phosphate ⇌ Oxidized glutathione + proton + Nicotinamide adenine dinucleotide phosphate - reduced | cytosol | 1.8.1.7 | SPAB_RS18175 | -
Glutathione Peroxidase | 2 Reduced glutathione + Hydrogen peroxide → Oxidized glutathione + 2 Water | cytosol | 1.11.1.9 | (WP_001181565.1 or SPAB_RS08140) or (WP_001181565.1 or SPAB_RS08140) | -
Glutathione:poly(4-glutamyl-cysteinyl)glycine 4-glutamylcysteinyltransferase | (gamma-Glutamylcysteine)n-glycine + Reduced glutathione ⇌ [Glu(-Cys)]n+1-Gly + Glycine | cytosol | - | WP_000805095.1 | -
(5-L-Glutamyl)-L-Amino-Acid 5-Glutamyltransferase (Cyclizing) | gamma-L-Glutamyl-L-cysteine → 5-oxoprolinate + L-cysteine | cytosol | 2.3.2.4 | WP_001219167.1 | -
5-Oxoproline Amidohydrolase (ATP-Hydrolysing) (Ir) | 5-oxoprolinate + ATP + 2 Water → ADP + L-glutamate + proton + hydrogenphosphate | cytosol | 3.5.2.9 | WP_000105550.1 or SPAB_RS15600 | -
(5-Glutamyl)-peptide:amino-acid 5-glutamyltransferase | L-3-Cyanoalanine + L-glutamate + proton ⇌ gamma-Glutamyl-beta-cyanoalanine + Water | cytosol | 2.3.2.2 | SPAB_RS17945 | -
(5-Glutamyl)-peptide:amino-acid 5-glutamyltransferase | L-3-Cyanoalanine + L-glutamate + 2 proton → gamma-Glutamyl-3-aminopropiononitrile + Carbon dioxide + Water | cytosol | 2.3.2.2 | SPAB_RS17945 | -
Gamma-glutamyltransferase | L-cysteinylglycine + L-glutamate → Reduced glutathione + Water | cytosol | 2.3.2.2 | SPAB_RS17945 | -
trypanothione:hydroperoxide oxidoreductase | N1,N8-Bis(glutathionyl)spermidine + Hydroperoxide ⇌ Water + ROH + Trypanothione disulfide | cytosol | - | WP_000152297.1 or WP_001068686.1 | -

Subsystem: Glutathione metabolism